Pentose phosphate pathway in Sutterella parvirubra YIT 11816
Subsystem of EMBL GEMs Sutterella parvirubra YIT 11816, a genome-scale metabolic model of Sutterella parvirubra YIT 11816. It holds 8 reactions and 5 genes.
The model file names no subsystems; reactions are grouped by the subsystem or pathway that their identifiers have in BiGG, VMH, KEGG or MetaCyc, so a group may be only a fragment of its pathway.

1. Sedoheptulose 1,7-bisphosphate D-glyceraldehyde-3-phosphate-lyase, EC 4.1.2.13
   Sedoheptulose 1,7-bisphosphate <-> Dihydroxyacetone phosphate + D-Erythrose 4-phosphate  (cytosol)
   Genes: WP_008540848.1

2. Transaldolase, EC 2.2.1.2
   Glyceraldehyde 3-phosphate + Sedoheptulose 7-phosphate <-> D-Erythrose 4-phosphate + D-Fructose 6-phosphate  (cytosol)

3. Transketolase, EC 2.2.1.1
   D-Erythrose 4-phosphate + D-Xylulose 5-phosphate <-> D-Fructose 6-phosphate + Glyceraldehyde 3-phosphate  (cytosol)
   Genes: WP_008541104.1

4. Transketolase, EC 2.2.1.1
   Alpha-D-Ribose 5-phosphate + D-Xylulose 5-phosphate <-> Glyceraldehyde 3-phosphate + Sedoheptulose 7-phosphate  (cytosol)
   Genes: WP_008541104.1

5. Glucose 6 phosphate isomerase, EC 5.3.1.9
   D-Glucose 6-phosphate <-> Beta D glucose 6 phosphate  (cytosol)
   Genes: WP_008543187.1

6. Ribose-5-phosphate isomerase, EC 5.3.1.6
   Alpha-D-Ribose 5-phosphate <-> D-Ribulose 5-phosphate  (cytosol)
   Genes: WP_008542848.1

7. Ribulose 5-phosphate 3-epimerase, EC 5.1.3.1
   D-Ribulose 5-phosphate <-> D-Xylulose 5-phosphate  (cytosol)
   Genes: WP_008541559.1

8. Sedoheptulose-bisphosphatase, EC 3.1.3.37
   H2O + Sedoheptulose 1,7-bisphosphate -> Phosphate + Sedoheptulose 7-phosphate  (cytosol)